De Novo Triacylglycerol Biosynthesis TG(20:3(8Z,11Z,14Z)/22:0/20:4(8Z,11Z,14Z,17Z)) (SMP0035168, PW036070)

Organism: Homo sapiens
Category: Metabolic

Reactions:
1. NADH + Dihydroxyacetone phosphate + Hydrogen Ion => NAD + Glycerol 3-phosphate; catalyst: Glycerol-3-phosphate dehydrogenase [NAD(+)], cytoplasmic (GPD1)
2. Dihomo-gamma-Linolenoyl-CoA + Glycerol 3-phosphate => Coenzyme A + LPA(20:3(8Z,11Z,14Z)/0:0); catalyst: Glycerol-3-phosphate acyltransferase 1, mitochondrial (GPAM)
3. Docosanoyl-CoA + LPA(20:3(8Z,11Z,14Z)/0:0) => Coenzyme A + PA(20:3(8Z,11Z,14Z)/22:0); catalyst: 1-acyl-sn-glycerol-3-phosphate acyltransferase alpha (AGPAT1)
4. Water + PA(20:3(8Z,11Z,14Z)/22:0) => DG(20:3(8Z,11Z,14Z)/22:0/0:0) + Phosphate; catalyst: Phosphatidate phosphatase LPIN1 (LPIN1)
5. DG(20:3(8Z,11Z,14Z)/22:0/0:0) + Eicosatetraenoyl-CoA => Coenzyme A + TG(20:3(8Z,11Z,14Z)/22:0/20:4(8Z,11Z,14Z,17Z)); catalyst: Diacylglycerol O-acyltransferase 1 (DGAT1)

Linked pathways:
Glycolysis via Dihydroxyacetone phosphate

Proteins:
Glycerol-3-phosphate acyltransferase 1, mitochondrial (GPAM, Q9HCL2); Glycerol-3-phosphate dehydrogenase [NAD(+)], cytoplasmic (GPD1, P21695); 1-acyl-sn-glycerol-3-phosphate acyltransferase alpha (AGPAT1, Q99943); Diacylglycerol O-acyltransferase 1 (DGAT1, O75907); Phosphatidate phosphatase LPIN1 (LPIN1, Q14693)

Metabolites:
Coenzyme A; DG(20:3(8Z,11Z,14Z)/22:0/0:0); Dihomo-gamma-Linolenoyl-CoA; Dihydroxyacetone phosphate; Docosanoyl-CoA; Eicosatetraenoyl-CoA; Glycerol 3-phosphate; Hydrogen Ion; LPA(20:3(8Z,11Z,14Z)/0:0); NAD; NADH; PA(20:3(8Z,11Z,14Z)/22:0); Phosphate; TG(20:3(8Z,11Z,14Z)/22:0/20:4(8Z,11Z,14Z,17Z)); Water

Summary:
A triglyceride (TG, triacylglycerol, TAG, or triacylglyceride) is an ester derived from glycerol and three fatty acids. Triglycerides are the main constituents of body fat in humans and other animals, as well as vegetable fat. They are also present in the blood to enable the bidirectional transference of adipose fat and blood glucose from the liver, and are a major component of human skin oils. (Wikipedia) De novo biosynthesis of triglycerides is also known as the phosphatidic acid pathway, and it is mainly associated with the liver and adipose tissue. All membrane-localized enzymes are coloured dark green in the image. First, dihydroxyacetone phosphate (or glycerone phosphate) from glycolysis is used by the cytosolic enzyme glycerol-3-phosphate dehydrogenase [NAD(+)] to synthesize sn-glycerol 3-phosphate. Second, the mitochondrial outer membrane enzyme glycerol-3-phosphate acyltransferase esterifies an acyl-group to the sn-1 position of sn-glycerol 3-phosphate to form 1-acyl-sn-glycerol 3-phosphate (lysophosphatidic acid or LPA). The next three steps are localized to the endoplasmic reticulum membrane. The enzyme 1-acyl-sn-glycerol-3-phosphate acyltransferase converts LPA into phosphatidic acid (1,2-diacyl-sn-glycerol 3-phosphate) by esterifying an acyl-group to the sn-2 position of the glycerol backbone. Next, magnesium-dependent phosphatidate phosphatase catalyzes the conversion of phosphatidic acid into diacylglycerol. Last, the enzyme diacylglycerol O-acyltransferase synthesizes triacylglycerol from diacylglycerol and a fatty acyl-CoA.

References:
PMID 18238778, PMID 21873652, PMID 16214399, PMID 8944226, PMID 24549054, PMID 7772607, PMID 14702039, PMID 17974005